One subsystem of Methanosaeta_concilii (thepanlab/ProStoichiometric), a genome-scale metabolic model of Methanothrix soehngenii: 3 reactions and 2 genes.
The model file names no subsystems; reactions are grouped by the subsystem or pathway that their identifiers have in BiGG, VMH, KEGG or MetaCyc, so a group may be only a fragment of its pathway.

1. 4 amino 5 hydroxymethyl 2 methylpyrimidine synthetase
   5-amino-1-(5-phospho-D-ribosyl)imidazole + 2 H+ -> 4-Amino-5-hydroxymethyl-2-methylpyrimidine + Glycolaldehyde + Phosphate  (cytosol)
   Genes: CP002565_1_1021 or CP002565_1_1399

2. Thiamin phosphatase, EC 3.1.3.2
   H2O + Thiamin monophosphate -> Phosphate + Thiamin  (cytosol)

3. Thiaminase, EC 3.5.99.2
   H2O + Thiamin -> 4-Amino-5-hydroxymethyl-2-methylpyrimidine + 4-Methyl-5-(2-hydroxyethyl)-thiazole + H+  (cytosol)

Subsystem: Thiamine metabolism